Sulfur metabolism in Morganella morganii subsp morganii KT
Subsystem of EMBL GEMs Morganella morganii subsp morganii KT, a genome-scale metabolic model of Morganella morganii subsp morganii KT. It holds 3 reactions and 3 genes.
The model file names no subsystems; reactions are grouped by the subsystem or pathway that their identifiers have in BiGG, VMH, KEGG or MetaCyc, so a group may be only a fragment of its pathway.

- Aminoacetaldehyde + H2O + NAD+ -> Glycine + 2 H+ + NADH in the cytosol. Aminoacetaldehyde oxidation, encoded by WP_004235562.1.
- 2 Reduced glutathione + Thiosulfate <-> Oxidized glutathione + Hydrogen sulfide + Sulfite in the cytosol. Thiosulfate Reductase (EC 2.8.1.3), no gene assigned.
- 5 H+ + 3 NADPH + Sulfite -> 3 H2O + Hydrogen sulfide + 3 NADP+ in the cytosol. Sulfite reductase (NADPH2) (EC 1.8.1.2), encoded by WP_004236337.1 and WP_004236339.1.

Genes: WP_004235562.1, WP_004236337.1, WP_004236339.1